Cardiolipin Biosynthesis CL(i-12:0/i-22:0/i-14:0/a-25:0)[rac] (SMP0490402)

Organism: Homo sapiens
Category: Metabolite Pathway / Metabolic

Summary
Cardiolipin (CL) is an important component of the inner mitochondrial membrane where it constitutes about 20% of the total lipid composition. It is essential for the optimal function of numerous enzymes that are involved in mitochondrial energy metabolism (Wikipedia). Cardiolipin biosynthesis occurs mainly in the mitochondria, but there also exists an alternative synthesis route for CDP-diacylglycerol that takes place in the endoplasmic reticulum. This second route may supplement this pathway. All membrane-localized enzymes are coloured dark green in the image. First, dihydroxyacetone phosphate (or glycerone phosphate) from glycolysis is used by the cytosolic enzyme glycerol-3-phosphate dehydrogenase [NAD(+)] to synthesize sn-glycerol 3-phosphate. Second, the mitochondrial outer membrane enzyme glycerol-3-phosphate acyltransferase esterifies an acyl-group to the sn-1 position of sn-glycerol 3-phosphate to form 1-acyl-sn-glycerol 3-phosphate (lysophosphatidic acid or LPA). Third, the enzyme 1-acyl-sn-glycerol-3-phosphate acyltransferase converts LPA into phosphatidic acid (PA or 1,2-diacyl-sn-glycerol 3-phosphate) by esterifying an acyl-group to the sn-2 position of the glycerol backbone. PA is then transferred to the inner mitochondrial membrane to continue cardiolipin synthesis. Fourth, magnesium-dependent phosphatidate cytidylyltransferase catalyzes the conversion of PA into CDP-diacylglycerol. Fifth, CDP-diacylglycerol--glycerol-3-phosphate 3-phosphatidyltransferase synthesizes phosphatidylglycerophosphate (PGP). Sixth, phosphatidylglycerophosphatase and protein-tyrosine phosphatase dephosphorylates PGP to form phosphatidylglycerol (PG). Last, cardiolipin synthase catalyzes the synthesis of cardiolipin by transferring a phosphatidyl group from a second CDP-diacylglycerol to PG. It requires a divalent metal cation cofactor.

Proteins
Glycerol-3-phosphate dehydrogenase [NAD(+)], cytoplasmic (GPD1, P21695); 1-Acyl-sn-glycerol-3-phosphate acyltransferase epsilon (AGPAT5, Q9NUQ2); Phosphatidate cytidylyltransferase 2 (CDS2, O95674); CDP-diacylglycerol--glycerol-3-phosphate 3-phosphatidyltransferase, mitochondrial (PGS1, Q32NB8); Phosphatidylglycerophosphatase and protein-tyrosine phosphatase 1 (PTPMT1, Q8WUK0); Cardiolipin synthase (CRLS1, Q9UJA2); Glycerol-3-phosphate acyltransferase

Genes in the diagram
GPAM

Metabolites
CDP-DG(i-12:0/i-22:0); CDP-DG(i-14:0/a-25:0); Coenzyme A; Cytidine monophosphate; Cytidine triphosphate; Dihydroxyacetone phosphate; Glycerol 3-phosphate; Hydrogen Ion; Isodocosanoyl-CoA; Isododecanoyl-CoA; LysoPA(i-12:0/0:0); NAD; NADH; PA(i-12:0/i-22:0); PG(16:0/16:0); PGP(i-12:0/i-22:0); Phosphate; Pyrophosphate; Water

Reactions among these elements
1. Dihydroxyacetone phosphate + NADH => Glycerol 3-phosphate + NAD; catalysed by Glycerol-3-phosphate dehydrogenase [NAD(+)], cytoplasmic (GPD1)
2. Isododecanoyl-CoA + Glycerol 3-phosphate => Coenzyme A + LysoPA(i-12:0/0:0); catalysed by Glycerol-3-phosphate acyltransferase (GPAM)
3. LysoPA(i-12:0/0:0) + Isodocosanoyl-CoA => PA(i-12:0/i-22:0) + Coenzyme A; catalysed by 1-Acyl-sn-glycerol-3-phosphate acyltransferase epsilon (AGPAT5)
4. Cytidine triphosphate + PA(i-12:0/i-22:0) => Pyrophosphate + CDP-DG(i-12:0/i-22:0); catalysed by Phosphatidate cytidylyltransferase 2 (CDS2)
5. CDP-DG(i-12:0/i-22:0) + Glycerol 3-phosphate => PGP(i-12:0/i-22:0) + Cytidine monophosphate; catalysed by CDP-diacylglycerol--glycerol-3-phosphate 3-phosphatidyltransferase, mitochondrial (PGS1)

References
PMID 16678169, PMID 21173190, PMID 22409430, PMID 16460752, PMID 18238778, PMID 24549054, PMID 7772607, PMID 14702039, PMID 17974005